PlantCoreMetabolism v1.3.0 (NAMlab/PlantEd): &beta
Organism: an organism or community that the file does not name
12 reactions.

1. PROPCOASYN-RXN:NIL (PROPCOASYN_RXN_x_root), EC 1.3.99.3
   NAD + PROPIONYL-COA => PROTON + NADH + ACRYLYL-COA  (peroxisome)

2. RXN-6383:NIL (RXN_6383_x_root), EC 4.2.1.17
   3-HYDROXY-PROPIONYL-COA <=> WATER + 4 PROTON + ACRYLYL-COA  (peroxisome)

3. RXN-6384:NIL (RXN_6384_x_root), EC 3.1.2.4
   3-HYDROXY-PROPIONYL-COA + WATER => 5 PROTON + 3-HYDROXY-PROPIONATE + CO-A  (peroxisome)

4. 3-HYDROXYPROPIONATE-DEHYDROGENASE-RXN:NIL (3_HYDROXYPROPIONATE_DEHYDROGENASE_RXN_m_root), EC 1.1.1.59
   3-HYDROXY-PROPIONATE + NAD => PROTON + MALONATE-S-ALD + NADH  (mitochondrion)

5. PROPCOASYN-RXN:NIL (PROPCOASYN_RXN_x_stem), EC 1.3.99.3
   NAD + PROPIONYL-COA => NADH + ACRYLYL-COA + PROTON  (peroxisome)

6. RXN-6383:NIL (RXN_6383_x_stem), EC 4.2.1.17
   3-HYDROXY-PROPIONYL-COA <=> WATER + 4 PROTON + ACRYLYL-COA  (peroxisome)

7. RXN-6384:NIL (RXN_6384_x_stem), EC 3.1.2.4
   3-HYDROXY-PROPIONYL-COA + WATER => 3-HYDROXY-PROPIONATE + 5 PROTON + CO-A  (peroxisome)

8. 3-HYDROXYPROPIONATE-DEHYDROGENASE-RXN:NIL (3_HYDROXYPROPIONATE_DEHYDROGENASE_RXN_m_stem), EC 1.1.1.59
   3-HYDROXY-PROPIONATE + NAD => PROTON + MALONATE-S-ALD + NADH  (mitochondrion)

9. PROPCOASYN-RXN:NIL (PROPCOASYN_RXN_x_leaf), EC 1.3.99.3
   NAD + PROPIONYL-COA => NADH + ACRYLYL-COA + PROTON  (peroxisome)

10. RXN-6383:NIL (RXN_6383_x_leaf), EC 4.2.1.17
   3-HYDROXY-PROPIONYL-COA <=> WATER + 4 PROTON + ACRYLYL-COA  (peroxisome)

11. RXN-6384:NIL (RXN_6384_x_leaf), EC 3.1.2.4
   3-HYDROXY-PROPIONYL-COA + WATER => 3-HYDROXY-PROPIONATE + 5 PROTON + CO-A  (peroxisome)

12. 3-HYDROXYPROPIONATE-DEHYDROGENASE-RXN:NIL (3_HYDROXYPROPIONATE_DEHYDROGENASE_RXN_m_leaf), EC 1.1.1.59
   3-HYDROXY-PROPIONATE + NAD => PROTON + MALONATE-S-ALD + NADH  (mitochondrion)